A KEGG organism pathway
Organism: Aphidius gifuensis (Eukaryotes > Animals > Insects > Hymenoptera) (part 9 of 9)
The steps and any description are KEGG's general ones. This genome's genes are matched to them by orthology.

Further reactions:
Protein N6-methyl-L-lysine <=> Protein N6,N6-dimethyl-L-lysine. S-Adenosyl-L-methionine + Protein N6-methyl-L-lysine <=> S-Adenosyl-L-homocysteine + Protein N6,N6-dimethyl-L-lysine (R04866, EC 2.1.1.354, 2.1.1.355, 2.1.1.356, 2.1.1.357, 2.1.1.359, 2.1.1.360, 2.1.1.362, 2.1.1.60). Catalysed by [histone H3]-lysine4 N-trimethyltransferase ASH1L: ash1; [histone H3]-lysine4 N-trimethyltransferase MLL1: trx; [histone H3]-lysine4 N-trimethyltransferase MLL3: 122850226; [histone H3]-lysine4 N-trimethyltransferase MLL5: upSET; [histone H3]-lysine9 N-trimethyltransferase SUV39H: Su(var)3-9; [histone H3]-lysine9 N-trimethyltransferase EHMT: G9a; [histone H3]-lysine4 N-trimethyltransferase SETD1: Set1; [histone H3]-lysine36 N-trimethyltransferase: Set2; [histone H3]-lysine36 N-dimethyltransferase NSD2: NSD; [histone H3]-lysine4/36 N-trimethyltransferase SMYD: Smyd3; [histone H3]-lysine79 N-trimethyltransferase: gpp; [histone H4]-N-methyl-L-lysine20 N-methyltransferase: Hmt4-20 (122848923); [histone H3]-lysine27 N-trimethyltransferase EZH2: E(z); [histone H3]-lysine36 N-dimethyltransferase SETMAR: 122858950; calmodulin-lysine N-methyltransferase: 122848202.
Protein N6,N6-dimethyl-L-lysine <=> Protein N6,N6,N6-trimethyl-L-lysine. S-Adenosyl-L-methionine + Protein N6,N6-dimethyl-L-lysine <=> S-Adenosyl-L-homocysteine + Protein N6,N6,N6-trimethyl-L-lysine (R04867, EC 2.1.1.354, 2.1.1.355, 2.1.1.356, 2.1.1.359, 2.1.1.360, 2.1.1.366, 2.1.1.60). Catalysed by [histone H3]-lysine4 N-trimethyltransferase ASH1L: ash1; [histone H3]-lysine4 N-trimethyltransferase MLL1: trx; [histone H3]-lysine4 N-trimethyltransferase MLL3: 122850226; [histone H3]-lysine4 N-trimethyltransferase MLL5: upSET; [histone H3]-lysine9 N-trimethyltransferase SUV39H: Su(var)3-9; [histone H3]-lysine9 N-trimethyltransferase EHMT: G9a; [histone H3]-N6,N6-dimethyl-lysine9 N-methyltransferase: egg (122848592), 122849411; [histone H3]-lysine4 N-trimethyltransferase SETD1: Set1; [histone H3]-lysine36 N-trimethyltransferase: Set2; [histone H3]-lysine36 N-dimethyltransferase NSD2: NSD; [histone H3]-lysine4/36 N-trimethyltransferase SMYD: Smyd3; [histone H3]-lysine79 N-trimethyltransferase: gpp; [histone H3]-lysine27 N-trimethyltransferase EZH2: E(z); calmodulin-lysine N-methyltransferase: 122848202.
Glutaminyl-tRNA <=> L-Glutamyl-tRNA(Gln). Glutaminyl-tRNA + L-Glutamate + Orthophosphate + ADP <=> L-Glutamyl-tRNA(Gln) + L-Glutamine + ATP + H2O (R03905, EC 6.3.5.7). Catalysed by aspartyl-tRNA(Asn)/glutamyl-tRNA(Gln) amidotransferase subunit A: GatA (122851769); aspartyl-tRNA(Asn)/glutamyl-tRNA(Gln) amidotransferase subunit B: GatB (122848683); aspartyl-tRNA(Asn)/glutamyl-tRNA(Gln) amidotransferase subunit C: 122849619, 122850318.
3-Hydroxyisovaleryl-CoA <=> 3-Methylcrotonyl-CoA. 3-Hydroxyisovaleryl-CoA <=> 3-Methylcrotonyl-CoA + H2O (R04137, EC 4.2.1.17). Catalysed by enoyl-CoA hydratase: Echs1; enoyl-CoA hydratase / long-chain 3-hydroxyacyl-CoA dehydrogenase: Mtpalpha.
2-Acyl-1-alkyl-sn-glycero-3-phosphate <=> 1-Alkyl-2-acylglycerol. 2-Acyl-1-alkyl-sn-glycero-3-phosphate + H2O <=> 1-Alkyl-2-acylglycerol + Orthophosphate (R04162, EC 3.1.3.4). Catalysed by phospholipid phosphatase: 122856454, 122856455, 122856456, 122857697.
Globoside <=> alpha-D-Galactosyl-(1->4)-beta-D-galactosyl-(1->4)-beta-D-glucosyl-(1<->1)-ceramide. alpha-D-Galactosyl-(1->4)-beta-D-galactosyl-(1->4)-beta-D-glucosyl-(1<->1)-ceramide + N-Acetyl-D-galactosamine <=> Globoside + H2O (R04184, EC 3.2.1.52). Catalysed by hexosaminidase: 122852035, 122852036, 122858312, 122860797, Hexo1.
(2S,3S)-3-Hydroxy-2-methylbutanoyl-CoA <=> 2-Methylacetoacetyl-CoA. (2S,3S)-3-Hydroxy-2-methylbutanoyl-CoA + NAD+ <=> 2-Methylacetoacetyl-CoA + NADH + H+ (R04203, EC 1.1.1.178, 1.1.1.35). Catalysed by 3-hydroxyacyl-CoA dehydrogenase / 3-hydroxy-2-methylbutyryl-CoA dehydrogenase: 122853371, 122855531, 122855533, scu (122856582).
(2S,3S)-3-Hydroxy-2-methylbutanoyl-CoA <=> 2-Methylbut-2-enoyl-CoA. (2S,3S)-3-Hydroxy-2-methylbutanoyl-CoA <=> 2-Methylbut-2-enoyl-CoA + H2O (R04204, EC 4.2.1.17). Catalysed by enoyl-CoA hydratase: Echs1; enoyl-CoA hydratase / long-chain 3-hydroxyacyl-CoA dehydrogenase: Mtpalpha.
2-Methylbut-2-enoyl-CoA <=> (S)-2-Methylbutanoyl-CoA. (S)-2-Methylbutanoyl-CoA + Acceptor <=> 2-Methylbut-2-enoyl-CoA + Reduced acceptor (R03172, EC 1.3.8.1, 1.3.8.5, 1.3.8.7). Catalysed by butyryl-CoA dehydrogenase: Arc42; acyl-CoA dehydrogenase: Mcad; short-chain 2-methylacyl-CoA dehydrogenase: 122848924.
2-Aminoethylphosphonate <=> CMP-2-aminoethylphosphonate. CTP + 2-Aminoethylphosphonate <=> Diphosphate + CMP-2-aminoethylphosphonate (R04247, EC 2.7.7.14). Catalysed by ethanolamine-phosphate cytidylyltransferase: Pect.
CMP-2-aminoethylphosphonate <=> Diacylglyceryl-2-aminoethylphosphonate. CMP-2-aminoethylphosphonate + 1,2-Diacyl-sn-glycerol <=> CMP + Diacylglyceryl-2-aminoethylphosphonate (R04920, EC 2.7.8.1). Catalysed by ethanolaminephosphotransferase: 122860383.
O-1-Alk-1-enyl-2-acyl-sn-glycero-3-phosphoethanolamine <=> 1-Alkyl-2-acylglycerophosphoethanolamine. 1-Alkyl-2-acylglycerophosphoethanolamine + 2 Ferrocytochrome b5 + Oxygen + 2 H+ <=> O-1-Alk-1-enyl-2-acyl-sn-glycero-3-phosphoethanolamine + 2 Ferricytochrome b5 + 2 H2O (R04571, EC 1.14.19.77). Catalysed by plasmanylethanolamine desaturase: Kua (122851512).
O-1-Alk-1-enyl-2-acyl-sn-glycero-3-phosphoethanolamine <=> 1-Alkenyl-2-acylglycerol. O-1-Alk-1-enyl-2-acyl-sn-glycero-3-phosphoethanolamine + CMP <=> 1-Alkenyl-2-acylglycerol + CDP-ethanolamine (R07384, EC 2.7.8.1). Catalysed by ethanolaminephosphotransferase: 122860383.
O-1-Alk-1-enyl-2-acyl-sn-glycero-3-phosphoethanolamine <=> 2-Acyl-1-(1-alkenyl)-sn-glycero-3-phosphate. O-1-Alk-1-enyl-2-acyl-sn-glycero-3-phosphoethanolamine + H2O <=> 2-Acyl-1-(1-alkenyl)-sn-glycero-3-phosphate + Ethanolamine (R07385, EC 3.1.4.4). Catalysed by phospholipase D1/2: Pld; phospholipase D3/4: 122856680.
Phosphatidylinositol-3,4,5-trisphosphate <=> 1-Phosphatidyl-D-myo-inositol 4,5-bisphosphate. Phosphatidylinositol-3,4,5-trisphosphate + H2O <=> 1-Phosphatidyl-D-myo-inositol 4,5-bisphosphate + Orthophosphate (R04513, EC 3.1.3.67). Catalysed by phosphatidylinositol-3,4,5-trisphosphate 3-phosphatase and dual-specificity protein phosphatase PTEN: Pten.
Phosphatidylinositol-3,4,5-trisphosphate <=> 1-Phosphatidyl-D-myo-inositol 4,5-bisphosphate. ATP + 1-Phosphatidyl-D-myo-inositol 4,5-bisphosphate <=> ADP + Phosphatidylinositol-3,4,5-trisphosphate (R04545, EC 2.7.1.153). Catalysed by phosphatidylinositol-4,5-bisphosphate 3-kinase catalytic subunit alpha/beta/delta: Pi3K92E (122853307).
D-Galactosyl-N-acetyl-D-galactosaminyl-(N-acetylneuraminyl)-D-galactosyl-D-glucosylceramide <=> N-Acetyl-D-galactosaminyl-(N-acetylneuraminyl)-D-galactosyl-D-glucosylceramide. D-Galactosyl-N-acetyl-D-galactosaminyl-(N-acetylneuraminyl)-D-galactosyl-D-glucosylceramide + H2O <=> N-Acetyl-D-galactosaminyl-(N-acetylneuraminyl)-D-galactosyl-D-glucosylceramide + D-Galactose (R04633, EC 3.2.1.23). Catalysed by beta-galactosidase: 122851833.
N-Acetyl-D-galactosaminyl-(N-acetylneuraminyl)-D-galactosyl-D-glucosylceramide <=> GM3. N-Acetyl-D-galactosaminyl-(N-acetylneuraminyl)-D-galactosyl-D-glucosylceramide + H2O <=> GM3 + N-Acetyl-D-galactosamine (R04586, EC 3.2.1.52). Catalysed by hexosaminidase: 122852035, 122852036, 122858312, 122860797, Hexo1.
5-Hydroxyindoleacetaldehyde <=> 5-Hydroxyindoleacetate. 5-Hydroxyindoleacetaldehyde + NAD+ + H2O <=> 5-Hydroxyindoleacetate + H+ + NADH (R04903, EC 1.2.1.3). Catalysed by aldehyde dehydrogenase (NAD+): 122855634, 122855635, Aldh; aldehyde dehydrogenase family 7 member A1: Aldh7A1.
5-Hydroxykynurenamine <=> 4,6-Dihydroxyquinoline. 5-Hydroxykynurenamine + H2O + Oxygen <=> 4,6-Dihydroxyquinoline + Ammonia + Hydrogen peroxide + H2O (R04908, EC 1.4.3.4). Catalysed by monoamine oxidase: 122853006.
5-Hydroxykynurenamine <=> 5-Hydroxykynurenine. 5-Hydroxykynurenamine + CO2 <=> 5-Hydroxykynurenine (R04909, EC 4.1.1.28). Catalysed by aromatic-L-amino-acid/L-tryptophan decarboxylase: 122847350, Ddc.
Se-Methyl-L-selenocysteine <=> Methaneselenol. Se-Methyl-L-selenocysteine + H2O <=> Pyruvate + Ammonia + Methaneselenol (R09366, EC 4.4.1.1, 4.4.1.13). Catalysed by kynurenine---oxoglutarate transaminase / cysteine-S-conjugate beta-lyase / glutamine---phenylpyruvate transaminase: Kyat; cystathionine gamma-lyase: Cth.
L-Selenocystathionine <=> Selenohomocysteine. L-Selenocystathionine + H2O <=> Selenohomocysteine + Ammonia + Pyruvate (R04941, EC 4.4.1.13). Catalysed by kynurenine---oxoglutarate transaminase / cysteine-S-conjugate beta-lyase / glutamine---phenylpyruvate transaminase: Kyat.
L-Selenomethionine <=> Methaneselenol. L-Selenomethionine + H2O <=> Methaneselenol + Ammonia + 2-Oxobutanoate (R04770, EC 4.4.1.1). Catalysed by cystathionine gamma-lyase: Cth.
L-Selenomethionine <=> Selenomethionyl-tRNA(Met). ATP + L-Selenomethionine + tRNA(Met) <=> AMP + Diphosphate + Selenomethionyl-tRNA(Met) (R04773, EC 6.1.1.10). Catalysed by methionyl-tRNA synthetase: MetRS (122860393), MetRS-m (122860501).
D-Urobilinogen <=> Bilirubin beta-diglucuronide. Bilirubin beta-diglucuronide + 2 H2O + 3 Reduced acceptor <=> D-Urobilinogen + 2 D-Glucuronate + 3 Acceptor (R04979, EC 3.2.1.31). Catalysed by beta-glucuronidase: 122857131.
GA1 <=> GA2. GA1 + H2O <=> GA2 + D-Galactose (R05112, EC 3.2.1.23). Catalysed by beta-galactosidase: 122851833.
GA2 <=> Lactosylceramide. GA2 + H2O <=> Lactosylceramide + N-Acetyl-D-galactosamine (R03492, EC 3.2.1.52). Catalysed by hexosaminidase: 122852035, 122852036, 122858312, 122860797, Hexo1.
trans-3-Chloroacrylic acid <=> trans-3-Chloroallyl aldehyde. trans-3-Chloroallyl aldehyde + H2O <=> trans-3-Chloroacrylic acid + 2 H+ (R05237, EC 1.2.1.3). Catalysed by aldehyde dehydrogenase (NAD+): 122855634, 122855635, Aldh.
trans-3-Chloroallyl aldehyde <=> trans-3-Chloro-2-propene-1-ol. trans-3-Chloro-2-propene-1-ol + NAD+ <=> trans-3-Chloroallyl aldehyde + NADH + H+ (R05233, EC 1.1.1.1). Catalysed by S-(hydroxymethyl)glutathione dehydrogenase / alcohol dehydrogenase: Fdh.
cis-3-Chloroacrylic acid <=> cis-3-Chloroallyl aldehyde. cis-3-Chloroallyl aldehyde + H2O <=> cis-3-Chloroacrylic acid + 2 H+ (R05238, EC 1.2.1.3). Catalysed by aldehyde dehydrogenase (NAD+): 122855634, 122855635, Aldh.
cis-3-Chloroallyl aldehyde <=> cis-3-Chloro-2-propene-1-ol. cis-3-Chloro-2-propene-1-ol + NAD+ <=> cis-3-Chloroallyl aldehyde + NADH + H+ (R05234, EC 1.1.1.1). Catalysed by S-(hydroxymethyl)glutathione dehydrogenase / alcohol dehydrogenase: Fdh.
Chloroacetic acid <=> Chloroacetaldehyde. Chloroacetaldehyde + NAD+ + H2O <=> Chloroacetic acid + NADH + H+ (R05286, EC 1.2.1.3). Catalysed by aldehyde dehydrogenase (NAD+): 122855634, 122855635, Aldh.
Reduced riboflavin <=> Riboflavin. Reduced riboflavin + NADP+ <=> Riboflavin + NADPH + H+ (R05707, EC 1.5.1.30). Catalysed by biliverdin reductase / flavin reductase: 122854794.
1-Phosphatidyl-1D-myo-inositol 3,5-bisphosphate <=> 1-Phosphatidyl-1D-myo-inositol 3-phosphate. ATP + 1-Phosphatidyl-1D-myo-inositol 3-phosphate <=> ADP + 1-Phosphatidyl-1D-myo-inositol 3,5-bisphosphate (R05802, EC 2.7.1.150). Catalysed by 1-phosphatidylinositol-3-phosphate 5-kinase: fab1 (122853077).
Forssman antigen <=> Globoside. H2O + Forssman antigen <=> N-Acetyl-D-galactosamine + Globoside (R05966, EC 3.2.1.49). Catalysed by alpha-N-acetylgalactosaminidase: 122854841.
Globo-H <=> Galactosylgloboside. GDP-L-fucose + Galactosylgloboside <=> GDP + Globo-H (R05968, EC 2.4.1.69). Catalysed by galactoside 2-L-fucosyltransferase 1/2: 122849782.
L-Allothreonine <=> Glycine. L-Allothreonine <=> Glycine + Acetaldehyde (R06171, EC 4.1.2.48). Catalysed by threonine aldolase: 122860951.
Gal-TypeIIA glycolipid <=> Type IIIH glycolipid. GDP-L-fucose + Gal-TypeIIA glycolipid <=> GDP + Type IIIH glycolipid (R06031, EC 2.4.1.69). Catalysed by galactoside 2-L-fucosyltransferase 1/2: 122849782.
15(S)-HPETE <=> (15S)-15-Hydroxy-5,8,11-cis-13-trans-eicosatetraenoate. 2 Glutathione + 15(S)-HPETE <=> Glutathione disulfide + (15S)-15-Hydroxy-5,8,11-cis-13-trans-eicosatetraenoate + H2O (R07035, EC 1.11.1.12). Catalysed by phospholipid-hydroperoxide glutathione peroxidase: 122849604, 122855894.
1-(1-Alkenyl)-sn-glycero-3-phosphoethanolamine <=> O-1-Alk-1-enyl-2-acyl-sn-glycero-3-phosphoethanolamine. O-1-Alk-1-enyl-2-acyl-sn-glycero-3-phosphoethanolamine + H2O <=> 1-(1-Alkenyl)-sn-glycero-3-phosphoethanolamine + Carboxylate (R07379, EC 3.1.1.4). Catalysed by secretory phospholipase A2: 122848509, GXIVsPLA2, 122850071, 122858750; calcium-independent phospholipase A2: iPLA2-VIA.
1-(1-Alkenyl)-sn-glycero-3-phosphoethanolamine <=> 1-(1-Alkenyl)-sn-glycero-3-phosphate. 1-(1-Alkenyl)-sn-glycero-3-phosphoethanolamine + H2O <=> 1-(1-Alkenyl)-sn-glycero-3-phosphate + Ethanolamine (R07388, EC 3.1.4.39). Catalysed by lysophospholipase D: 122857198.
9-cis-Retinol <=> 9-cis-Retinal. 9-cis-Retinol + NADP+ <=> 9-cis-Retinal + NADPH + H+ (R08383, EC 1.1.1.-). Catalysed by retinol dehydrogenase 12: 122848156, 122852710.
N-Acetyl-D-galactosamine <=> N-Acetyl-alpha-D-galactosamine 1-phosphate. N-Acetyl-D-galactosamine + ATP <=> N-Acetyl-alpha-D-galactosamine 1-phosphate + ADP (R08967, EC 2.7.1.157). Catalysed by N-acetylgalactosamine kinase: Galk (122856815).
FADH2 <=> FAD. FAD + NADPH + H+ <=> FADH2 + NADP+ (R09520, EC 1.5.1.30). Catalysed by biliverdin reductase / flavin reductase: 122854794.
Phosphatidylinositol-3,4,5-trisphosphate <=> 1-Phosphatidyl-1D-myo-inositol 3,4-bisphosphate. Phosphatidylinositol-3,4,5-trisphosphate + H2O <=> 1-Phosphatidyl-1D-myo-inositol 3,4-bisphosphate + Orthophosphate (R09827, EC 3.1.3.36). Catalysed by inositol polyphosphate 5-phosphatase INPP5B/F: Ocrl; inositol polyphosphate 5-phosphatase INPP5E: INPP5E; synaptojanin: Synj.
Leukotriene C4 <=> Leukotriene D4. Leukotriene C4 + H2O <=> Leukotriene D4 + L-Glutamate (R09875, EC 3.4.19.14). Catalysed by gamma-glutamyltranspeptidase / glutathione hydrolase / leukotriene-C4 hydrolase: 122847668, 122849070, 122849950, 122850352, 122856201, 122856202, 122856225, 122856541, 122859817, 122859818.
2,3-Epoxymenaquinone <=> Menaquinol. 2,3-Epoxymenaquinone + Gla protein + H2O <=> Menaquinol + Gla protein precursor + CO2 + Oxygen (R09991, EC 4.1.1.90). Catalysed by vitamin K-dependent gamma-carboxylase: GC.
2,3-Epoxymenaquinone <=> Menaquinone. 2,3-Epoxymenaquinone + Dithiothreitol <=> Menaquinone + Oxidized dithiothreitol + H2O (R09992, EC 1.17.4.4). Catalysed by vitamin-K-epoxide reductase (warfarin-sensitive): Vkor.
Very-long-chain (3R)-3-hydroxyacyl-CoA <=> Very-long-chain 3-oxoacyl-CoA. Very-long-chain (3R)-3-hydroxyacyl-CoA + NADP+ <=> Very-long-chain 3-oxoacyl-CoA + NADPH + H+ (R10826, EC 1.1.1.330). Catalysed by 17beta-estradiol 17-dehydrogenase / very-long-chain 3-oxoacyl-CoA reductase: 122860310, 122860311.
Very-long-chain (3R)-3-hydroxyacyl-CoA <=> Very-long-chain trans-2,3-dehydroacyl-CoA. Very-long-chain (3R)-3-hydroxyacyl-CoA <=> Very-long-chain trans-2,3-dehydroacyl-CoA + H2O (R10827, EC 4.2.1.134). Catalysed by very-long-chain (3R)-3-hydroxyacyl-CoA dehydratase: 122847549, 122847550, Hacd2 (122859603).
1-Phosphatidyl-1D-myo-inositol 3,5-bisphosphate <=> 1-Phosphatidyl-1D-myo-inositol 5-phosphate. 1-Phosphatidyl-1D-myo-inositol 3,5-bisphosphate + H2O <=> 1-Phosphatidyl-1D-myo-inositol 5-phosphate + Orthophosphate (R10928, EC 3.1.3.95). Catalysed by myotubularin-related protein 1/2: mtm (122860202); myotubularin-related protein 3/4: 122848633; myotubularin-related protein 6/7/8: Mtmr6 (122849041); myotubularin-related protein 14: EDTP (122858086).
1-Phosphatidyl-1D-myo-inositol 5-phosphate <=> 1-Phosphatidyl-D-myo-inositol 4,5-bisphosphate. ATP + 1-Phosphatidyl-1D-myo-inositol 5-phosphate <=> ADP + 1-Phosphatidyl-D-myo-inositol 4,5-bisphosphate (R05803, EC 2.7.1.149). Catalysed by 1-phosphatidylinositol-5-phosphate 4-kinase: PIP4K (122847411).
(S)-2-Aminobutanoate <=> 2-Oxobutanoate. (S)-2-Aminobutanoate + 2-Oxoglutarate <=> 2-Oxobutanoate + L-Glutamate (R10991, EC 2.6.1.42). Catalysed by branched-chain amino acid aminotransferase: Bcat.
(S)-2-Aminobutanoate <=> 2-Oxobutanoate. L-Alanine + 2-Oxobutanoate <=> Pyruvate + (S)-2-Aminobutanoate (R10992, EC 2.6.1.44). Catalysed by alanine-glyoxylate transaminase / (R)-3-amino-2-methylpropionate-pyruvate transaminase: 122857736.
(S)-2-Aminobutanoate <=> gamma-L-Glutamyl-L-2-aminobutyrate. ATP + L-Glutamate + (S)-2-Aminobutanoate <=> ADP + Orthophosphate + gamma-L-Glutamyl-L-2-aminobutyrate (R10993, EC 6.3.2.2). Catalysed by glutamate---cysteine ligase catalytic subunit: 122856777, Gclc; glutamate---cysteine ligase regulatory subunit: Gclm.
gamma-L-Glutamyl-L-2-aminobutyrate <=> Ophthalmate. ATP + gamma-L-Glutamyl-L-2-aminobutyrate + Glycine <=> ADP + Orthophosphate + Ophthalmate (R10994, EC 6.3.2.3). Catalysed by glutathione synthase: 122851203, 122860335.
1-Phosphatidyl-1D-myo-inositol 3,5-bisphosphate <=> 1-Phosphatidyl-1D-myo-inositol 3-phosphate. 1-Phosphatidyl-1D-myo-inositol 3,5-bisphosphate + H2O <=> 1-Phosphatidyl-1D-myo-inositol 3-phosphate + Orthophosphate (R12124, EC 3.1.3.-). Catalysed by phosphatidylinositol 3,5-bisphosphate 5-phosphatase: FIG4 (122852428).
Polyprenol <=> Dolichol. Dolichol + NADP+ <=> Polyprenol + NADPH + H+ (R12299, EC 1.3.1.94). Catalysed by 3-oxo-5-alpha-steroid 4-dehydrogenase 3 / polyprenol reductase: 122854151.
Dolichol <=> Dolichyl phosphate. CTP + Dolichol <=> CDP + Dolichyl phosphate (R01018, EC 2.7.1.108). Catalysed by dolichol kinase: Dolk (122858348).
Dolichal <=> ditrans,polycis-Polyprenal. Dolichal + NADP+ <=> ditrans,polycis-Polyprenal + NADPH + H+ (R13444, EC 1.3.1.94). Catalysed by 3-oxo-5-alpha-steroid 4-dehydrogenase 3 / polyprenol reductase: 122854151.
C22972 <=> C22966 + Hexadecanoic acid. C22972 + H2O <=> C22966 + Hexadecanoic acid (R12687, EC 3.-.-.-). Catalysed by GPI inositol-deacylase: PGAP1.
C22966 <=> C22967. C22966 + H2O <=> C22967 + Unsaturated fatty acid (R13395, EC 3.1.1.-). Catalysed by post-GPI attachment to proteins factor 3: PGAP3.
Acyl-[acyl-carrier protein] + Malonyl-[acyl-carrier protein] <=> 3-Oxoacyl-[acyl-carrier protein] + CO2 + Acyl-carrier protein (R02768, EC 2.3.1.179). Catalysed by 3-oxoacyl-[acyl-carrier-protein] synthase II: 122858368.

Other genes on the map:
RFeSP (122855263): cytochrome b-c1 complex subunit Rieske, mitochondrial [K00411; EC 7.1.1.8]
CYTB (63649840): cytochrome b [K00412]
Cyt-c1 (122854152): cytochrome c1, heme protein, mitochondrial [K00413]
122856692: mitochondrial-processing peptidase subunit beta-like [K00414]
UQCR-C2 (122860964): cytochrome b-c1 complex subunit 2, mitochondrial [K00415]
UQCR-11 (122852216): cytochrome b-c1 complex subunit 6, mitochondrial-like [K00416]
122847501: cytochrome b-c1 complex subunit 7-like [K00417]
UQCR-Q (122852925): cytochrome b-c1 complex subunit 8 [K00418]
ox (122858789): cytochrome b-c1 complex subunit 9 [K00419]
122848932: acyl-CoA Delta-9 desaturase-like [K00507; EC 1.14.19.1]
122852305: acyl-CoA Delta-9 desaturase-like [K00507; EC 1.14.19.1]
122852496: acyl-CoA Delta-9 desaturase-like isoform X1 [K00507; EC 1.14.19.1]
122853762: acyl-CoA Delta-9 desaturase-like [K00507; EC 1.14.19.1]
122854397: acyl-CoA Delta-9 desaturase-like [K00507; EC 1.14.19.1]
122854577: acyl-CoA Delta-9 desaturase-like [K00507; EC 1.14.19.1]
122854597: acyl-CoA Delta-9 desaturase-like [K00507; EC 1.14.19.1]
122854829: acyl-CoA Delta-9 desaturase-like [K00507; EC 1.14.19.1]
122854830: acyl-CoA Delta-9 desaturase [K00507; EC 1.14.19.1]
122854835: acyl-CoA Delta-9 desaturase-like [K00507; EC 1.14.19.1]
122854925: acyl-CoA Delta-9 desaturase-like [K00507; EC 1.14.19.1]
122855856: acyl-CoA Delta-9 desaturase-like [K00507; EC 1.14.19.1]
Hsepi (122848386): D-glucuronyl C5-epimerase B isoform X1 [K01793; EC 5.1.3.17]
ATP8 (63649822): ATP synthase F0 subunit 8 [K02125]
ATP6 (63649823): ATP synthase F0 subunit 6 [K02126]
ATPsynB (122858268): ATP synthase subunit b, mitochondrial [K02127]
ATPsynC (122859532): ATP synthase lipid-binding protein, mitochondrial [K02128]
ATPsynE (122848987): ATP synthase subunit e, mitochondrial [K02129]
ATPsynF (122850216): putative ATP synthase subunit f, mitochondrial [K02130]
ATPsynCF6 (122857514): ATP synthase-coupling factor 6, mitochondrial [K02131]
blw (122850116): ATP synthase subunit alpha, mitochondrial [K02132]
ATPsynbeta (122849759): ATP synthase subunit beta, mitochondrial [K02133; EC 7.1.2.2]
ATPsyndelta (122848207): ATP synthase subunit delta, mitochondrial [K02134]
122856578: protein stunted-like isoform X1 [K02135]
122854803: ATP synthase subunit gamma, mitochondrial-like [K02136]
122860871: ATP synthase subunit gamma, mitochondrial-like [K02136]
ATPsynO (122858494): ATP synthase subunit O, mitochondrial [K02137]
122858180: ATP synthase subunit d, mitochondrial-like [K02138]
ATPsynG (122860519): ATP synthase subunit g, mitochondrial [K02140]
VhaSFD (122853766): V-type proton ATPase subunit H isoform X1 [K02144]
122847487: V-type proton ATPase catalytic subunit A [K02145; EC 7.1.2.2]
VhaAC39-1 (122847458): V-type proton ATPase subunit d [K02146]
Vha55 (122852851): V-type proton ATPase subunit B [K02147]
Vha44 (122851578): V-type proton ATPase subunit C isoform X1 [K02148]
Vha36-1 (122854646): V-type proton ATPase subunit D [K02149]
Vha26 (122858158): V-type proton ATPase subunit E isoform X1 [K02150]
Vha14-1 (122848519): V-type proton ATPase subunit F [K02151]
Vha13 (122855161): V-type proton ATPase subunit G [K02152]
VhaM9.7-b (122848857): V-type proton ATPase subunit e [K02153]
Vha100-2 (122850039): V-type proton ATPase 116 kDa subunit a1 isoform X1 [K02154]
Vha100-1 (122852178): LOW QUALITY PROTEIN: V-type proton ATPase 116 kDa subunit a1 [K02154]
Vha16 (122854703): V-type proton ATPase 16 kDa proteolipid subunit [K02155]
COX1 (63649817): cytochrome c oxidase subunit I [K02256; EC 7.1.1.9]
Cox11 (122852123): cytochrome c oxidase assembly protein COX11, mitochondrial [K02258]
COX2 (63649819): cytochrome c oxidase subunit II [K02261]
COX3 (63649824): cytochrome c oxidase subunit III [K02262]
122857096: cytochrome c oxidase subunit 4 isoform 1, mitochondrial-like [K02263]
COX5A (122855957): cytochrome c oxidase subunit 5A, mitochondrial [K02264]
122857101: cytochrome c oxidase subunit 5B, mitochondrial-like [K02265]
122849077: cytochrome c oxidase subunit 6A1, mitochondrial-like [K02266]
122856278: uncharacterized protein LOC122856278 [K02266]
COX6B (122848483): cytochrome c oxidase subunit 6b-1 [K02267]
COX7C (122849843): cytochrome c oxidase subunit 7C, mitochondrial-like [K02272]
Oscillin (122851911): glucosamine-6-phosphate isomerase-like [K02564; EC 3.5.99.6]
122860016: glucosamine-6-phosphate isomerase-like [K02564; EC 3.5.99.6]
sfl (122854376): bifunctional heparan sulfate N-deacetylase/N-sulfotransferase [K02577; EC 3.5.1.-, 2.8.2.8]
122852309: acetyl-coenzyme A transporter 1 [K03372; EC 2.3.1.-]
122852280: V-type proton ATPase 21 kDa proteolipid subunit-like [K03661]
VhaPPA1-1 (122853338): V-type proton ATPase 21 kDa proteolipid subunit [K03661]
122852849: V-type proton ATPase subunit S1-like [K03662]
ND-18 (122851268): NADH dehydrogenase [ubiquinone] iron-sulfur protein 4, mitochondrial [K03937]
ND-15 (122847599): NADH dehydrogenase [ubiquinone] iron-sulfur protein 5 [K03938]
ND-13A (122852360): NADH dehydrogenase [ubiquinone] iron-sulfur protein 6, mitochondrial [K03939]
ND-B8 (122859133): NADH dehydrogenase [ubiquinone] 1 alpha subcomplex subunit 2 [K03946]
ND-MLRQ (122854348): cytochrome c oxidase subunit NDUFA4 [K03948]
ND-13B (122847910): NADH dehydrogenase [ubiquinone] 1 alpha subcomplex subunit 5 [K03949]
ND-B14 (122857385): NADH dehydrogenase [ubiquinone] 1 alpha subcomplex subunit 6 [K03950]
122858555: NADH dehydrogenase [ubiquinone] 1 alpha subcomplex subunit 7-like [K03951]
ND-19 (122849794): NADH dehydrogenase [ubiquinone] 1 alpha subcomplex subunit 8 [K03952]
ND-39 (122854983): NADH dehydrogenase [ubiquinone] 1 alpha subcomplex subunit 9, mitochondrial [K03953]
ND-42 (122848786): NADH dehydrogenase [ubiquinone] 1 alpha subcomplex subunit 10, mitochondrial [K03954]
ND-ACP (122857259): acyl carrier protein, mitochondrial isoform X1 [K03955]
ND-B14.7 (122851569): uncharacterized protein LOC122851569 [K03956]
ND-MNLL (122856898): NADH dehydrogenase [ubiquinone] 1 beta subcomplex subunit 1 [K03957]
Ndufb2 (122851791): NADH dehydrogenase [ubiquinone] 1 beta subcomplex subunit 2, mitochondrial-like [K03958]
ND-B12 (122853015): NADH dehydrogenase [ubiquinone] 1 beta subcomplex subunit 3 [K03959]
ND-B15 (122848930): uncharacterized protein LOC122848930 [K03960]
ND-SGDH (122852544): NADH dehydrogenase [ubiquinone] 1 beta subcomplex subunit 5, mitochondrial [K03961]
ND-B17 (122850301): uncharacterized protein LOC122850301 [K03962]
ND-B18 (122858731): NADH dehydrogenase [ubiquinone] 1 beta subcomplex subunit 7 [K03963]
ND-ASHI (122854213): NADH dehydrogenase [ubiquinone] 1 beta subcomplex subunit 8, mitochondrial [K03964]
ND-B22 (122859321): NADH dehydrogenase [ubiquinone] 1 beta subcomplex subunit 9 [K03965]
ND-PDSW (122858184): NADH dehydrogenase [ubiquinone] 1 beta subcomplex subunit 10 [K03966]
ND-B14.5B (122847336): NADH dehydrogenase [ubiquinone] 1 subunit C2 [K03968]
GAA1 (122851199): glycosylphosphatidylinositol anchor attachment 1 protein [K05289]
PIG-K (122861197): putative GPI-anchor transamidase [K05290]
PIG-S (122848639): GPI transamidase component PIG-S [K05291]
PIG-T (122859169): GPI transamidase component PIG-T [K05292]
PIG-U (122847510): phosphatidylinositol glycan anchor biosynthesis class U protein [K05293]
CytC (122857536): cytochrome c [K08738]
NP15.6 (122858355): NADH dehydrogenase [ubiquinone] 1 beta subcomplex subunit 11, mitochondrial [K11351]
122852359: probable NADH dehydrogenase [ubiquinone] 1 alpha subcomplex subunit 12 [K11352]
122852402: probable NADH dehydrogenase [ubiquinone] 1 alpha subcomplex subunit 12 [K11352]
ND-B16.6 (122859206): NADH dehydrogenase [ubiquinone] 1 alpha subcomplex subunit 13 [K11353]
122849933: cytochrome P450 307a1-like [K14939]
122855102: cytochrome P450 307a1-like isoform X1 [K14939]
122849811: 6-phosphofructo-2-kinase/fructose-2, 6-bisphosphatase-like [K19028; EC 2.7.1.105, 3.1.3.46]
Pfrx (122853317): 6-phosphofructo-2-kinase/fructose-2, 6-bisphosphatase 2 [K19029; EC 2.7.1.105, 3.1.3.46]
Tdc2 (122857291): aromatic-L-amino-acid decarboxylase [K22329; EC 4.1.1.25]
122857296: tyrosine decarboxylase-like isoform X1 [K22329; EC 4.1.1.25]
122855685: fumarylacetoacetate hydrolase domain-containing protein 2A isoform X1 [K29029; EC 5.3.2.2]

Name of this pathway: Metabolic pathways - Aphidius gifuensis
KEGG pathway agif01100

Modules complete in this genome:
Serine biosynthesis, glycerate-3P => serine (M00020)
GABA (gamma-Aminobutyrate) shunt (M00027)
C10-C20 isoprenoid biosynthesis, non-plant eukaryotes (M00367)
Methionine degradation (M00035)
Ubiquinone biosynthesis, eukaryotes, 4-hydroxybenzoate + polyprenyl-PP => ubiquinone (M00128)
Pyrimidine degradation, uracil => beta-alanine, thymine => 3-aminoisobutanoate (M00046)
De novo purine biosynthesis, PRPP + glutamine => IMP (M00048)
Adenine ribonucleotide biosynthesis, IMP => ADP,ATP (M00049)
Guanine ribonucleotide biosynthesis, IMP => GDP,GTP (M00050)
Pyrimidine ribonucleotide biosynthesis, UMP => UDP/UTP,CDP/CTP (M00052)
Inositol phosphate metabolism, PI=> PIP2 => Ins(1,4,5)P3 => Ins(1,3,4,5)P4 (M00130)
Inositol phosphate metabolism, Ins(1,3,4)P3 => phytate (M00132)
Polyamine biosynthesis, arginine => ornithine => putrescine (M00134)
Deoxyribonucleotide biosynthesis, ADP/GDP/CDP/UDP => dATP/dGTP/dCTP/dUTP (M00053)
Leucine degradation, leucine => acetoacetate + acetyl-CoA (M00036)
beta-Oxidation, acyl-CoA synthesis (M00086)
GABA biosynthesis, eukaryotes, putrescine => GABA (M00135)
C1-unit interconversion, eukaryotes (M00141)
NADH:ubiquinone oxidoreductase, mitochondria (M00142)
Glycosaminoglycan biosynthesis, linkage tetrasaccharide (M00057)
Glycosaminoglycan biosynthesis, chondroitin sulfate backbone (M00058)
Glycosaminoglycan biosynthesis, heparan sulfate backbone (M00059)
Cysteine biosynthesis, homocysteine + serine => cysteine (M00338)
NADH dehydrogenase (ubiquinone) Fe-S protein/flavoprotein complex, mitochondria (M00143)
Succinate dehydrogenase (ubiquinone) (M00148)
Citrate cycle, first carbon oxidation, oxaloacetate => 2-oxoglutarate (M00010)
Citrate cycle, second carbon oxidation, 2-oxoglutarate => oxaloacetate (M00011)
Glycolysis, core module involving three-carbon compounds (M00002)
Gluconeogenesis, oxaloacetate => fructose-6P (M00003)
Pentose phosphate pathway (Pentose phosphate cycle) (M00004)
PRPP biosynthesis, ribose-5P => PRPP (M00005)
Pentose phosphate pathway, oxidative phase, glucose-6P => ribulose-5P (M00006)
Glycolysis (Embden-Meyerhof pathway), glucose => pyruvate (M00001)
Glutathione biosynthesis, glutamate => glutathione (M00118)
Fatty acid elongation in endoplasmic reticulum (M00415)
Pentose phosphate pathway, non-oxidative phase, fructose-6P => ribose-5P (M00007)
Citrate cycle (TCA cycle, Krebs cycle) (M00009)
Malonate semialdehyde pathway, propanoyl-CoA => acetyl-CoA (M00013)
Glucuronate pathway (uronate pathway) (M00014)
Proline biosynthesis, glutamate => proline (M00015)
Coenzyme A biosynthesis, pantothenate => CoA (M00120)
C5 isoprenoid biosynthesis, mevalonate pathway (M00095)
Lycopene biosynthesis, geranylgeranyl-PP => lycopene (M00097)
Acylglycerol degradation (M00098)
Sphingosine biosynthesis (M00099)
Sphingosine degradation (M00100)
Purine degradation, xanthine => urea (M00546)
Cytochrome bc1 complex respiratory unit (M00151)
UDP-Glc biosynthesis, Glc => UDP-Glc (M00549)
Glycine cleavage system (M00621)
Galactose degradation, Leloir pathway, galactose => alpha-D-glucose-1P (M00632)
UDP-Gal biosynthesis, Gal => UDP-Gal (M00554)
N-glycosylation by oligosaccharyltransferase (M00072)
N-glycan precursor trimming (M00073)
F-type ATPase, eukaryotes (M00158)
V-type ATPase, eukaryotes (M00160)
Fatty acid biosynthesis, initiation (M00082)
Fatty acid biosynthesis, elongation (M00083)
Pyruvate oxidation, pyruvate => acetyl-CoA (M00307)
Fatty acid elongation in mitochondria (M00085)
beta-Oxidation (M00087)
Triacylglycerol biosynthesis (M00089)
Phosphatidylethanolamine (PE) biosynthesis, ethanolamine => PE (M00092)
Ceramide biosynthesis (M00094)
beta-Oxidation, peroxisome, VLCFA (M00861)
Heme biosynthesis, animals and fungi, glycine => heme (M00868)
Tetrahydrobiopterin biosynthesis, GTP => BH4 (M00842)
Glycogen degradation, glycogen => glucose-6P (M00855)
Lipoic acid biosynthesis, eukaryotes, octanoyl-ACP => dihydrolipoyl-H (M00882)
Lipoic acid biosynthesis, animals and bacteria, octanoyl-ACP => dihydrolipoyl-H => dihydrolipoyl-E2 (M00883)
Molybdenum cofactor biosynthesis, GTP => molybdenum cofactor (M00880)
UDP-GlcNAc biosynthesis, eukaryotes, Fru-6P => UDP-GlcNAc (M00892)
Pyrimidine deoxyribonucleotide biosynthesis, UDP => dTTP (M00938)
Proline degradation, proline => glutamate (M00970)
Proline metabolism (M00972)
Guanine ribonucleotide degradation, GMP => Urate (M00959)
Adenine ribonucleotide degradation, AMP => Urate (M00958)
GDP-L-Fuc biosynthesis, GDP-Man => GDP-L-Fuc (M01016)
GPI-anchor remodeling (M00983)
Molting hormone biosynthesis, insects, 2,22,25-trideoxyecdysone => ecdysone => 20-hydroxyecdysone (M01013)
UDP-GlcNAc biosynthesis, GlcNAc => UDP-GlcNAc (M01003)
GDP-Man biosynthesis, Man => GDP-Man (M01015)
Juvenile hormone biosynthesis, insects, farnesyl-PP => juvenile hormone III (M01047)
GDP-Man biosynthesis, Fru-6P => GDP-Man (M01000)
